One subsystem of Pseudomonas_E_sp__S36_bc31__testmultiplegenomes_RAST_fbamodel_SEED_model (TheMEMOLab/SalmonMicrobialGenomeAtlas_SMGA), a genome-scale metabolic model of an organism or community that the file does not name: 5 reactions and 5 genes.
The model file names no subsystems; reactions are grouped by the subsystem or pathway that their identifiers have in BiGG, VMH, KEGG or MetaCyc, so a group may be only a fragment of its pathway.

1. adenylyltransferase and sulfurtransferase MOCS3, EC 2.7.7.80
   PPi + Carboxyadenylated-MPT-synthases → ATP + MPT Synthases  (cytosol_0)
   Genes: Pseudomonas_E_sp._S36_bc31__testmultiplegenomes.RAST.CDS.5238

2. thiocarboxylated molybdopterin synthase cyclic pyranopterin monophosphate sulfurtransferase, EC 2.8.1.12
   Molybdopterin + 2 MPT Synthases → H2O + 8-amino-2,12,12-trihydroxy-4,4a,5a,6,9,10,11,11a,12,12a-decahydro-[1,3,2]dioxaphosphinino[4',5':5,6]pyrano[3,2-g]pteridine 2-oxide + 2 Thiocarboxylated-MPT-synthases  (cytosol_0)
   Genes: Pseudomonas_E_sp._S36_bc31__testmultiplegenomes.RAST.CDS.3116

3. rxn45996_c0, EC 4.6.1.17
   H2O + (8S)-3',8-cyclo-7,8-dihydroguanosine 5'-triphosphate ⇌ PPi + 8-amino-2,12,12-trihydroxy-4,4a,5a,6,9,10,11,11a,12,12a-decahydro-[1,3,2]dioxaphosphinino[4',5':5,6]pyrano[3,2-g]pteridine 2-oxide  (cytosol_0)
   Genes: Pseudomonas_E_sp._S36_bc31__testmultiplegenomes.RAST.CDS.3118

4. rxn45425_c0, EC 4.1.99.22
   S-Adenosyl-L-methionine + GTP + A(H2) ⇌ L-Methionine + H+ + 5'-Deoxyadenosine + an oxidized electron carrier + (8S)-3',8-cyclo-7,8-dihydroguanosine 5'-triphosphate  (cytosol_0)
   Genes: Pseudomonas_E_sp._S36_bc31__testmultiplegenomes.RAST.CDS.6033

5. adenylyl molybdopterin molybdate molybdate transferase AMP forming, EC 2.10.1.1
   H+ + Molybdate + 5'-O-{[({[(5aR,8R,9aR)-2-amino-4-oxo-6-sulfanyl-7-sulfido-3,5,5a,8,9a,10-hexahydro-4H-pyrano[3,2-g]pteridin-8-yl]methoxy}phosphinato)oxy]phosphinato}adenosine → H2O + AMP + Mo-molybdopterin  (cytosol_0)
   Genes: Pseudomonas_E_sp._S36_bc31__testmultiplegenomes.RAST.CDS.6232

Subsystem: molybdenum cofactor biosynthesis